# Metabolic pathways - Francisella hispaniensis FSC454 (part 2 of 5)
KEGG pathway fhi01100
Organism: Francisella hispaniensis FSC454 (Prokaryotes > Bacteria > other Gammaproteobacteria > Francisella)
The steps and any description are KEGG's general ones. This genome's genes are matched to them by orthology.

[Glycogen biosynthesis, glucose-1P => glycogen/starch (module M00854, complete in this genome)]
(1) D-Glucose 1-phosphate <=> UDP-glucose. UTP + D-Glucose 1-phosphate <=> Diphosphate + UDP-glucose (R00289, EC 2.7.7.9). Catalysed by UTP--glucose-1-phosphate uridylyltransferase: FSC454_06455.
(2) UDP-glucose <=> Amylose. Reaction R00292. No gene is listed for this step.
(3) From the substrate of step 1: D-Glucose 1-phosphate <=> ADP-glucose. ATP + D-Glucose 1-phosphate <=> Diphosphate + ADP-glucose (R00948, EC 2.7.7.27). Catalysed by glucose-1-phosphate adenylyltransferase: FSC454_02385.
(4) ADP-glucose <=> Amylose. ADP-glucose + Amylose <=> ADP + Amylose (R02421, EC 2.4.1.21). Catalysed by starch synthase: FSC454_02390, FSC454_04645.
(5) Amylose <=> Starch (R02110, EC 2.4.1.18). Catalysed by 1,4-alpha-glucan branching enzyme: FSC454_02375.

[Lipoic acid biosynthesis, plants and bacteria, octanoyl-ACP => dihydrolipoyl-E2/H (module M00881, complete in this genome)]
(1) Octanoyl-[acp] <=> [Lipoyl-carrier protein E2]-N6-octanoyl-L-lysine. Octanoyl-[acp] + Lipoyl-carrier protein E2 <=> [Lipoyl-carrier protein E2]-N6-octanoyl-L-lysine + Acyl-carrier protein (R12427, EC 2.3.1.181). Catalysed by lipoyl(octanoyl) transferase: FSC454_05775.
(2) [Lipoyl-carrier protein E2]-N6-octanoyl-L-lysine <=> Enzyme N6-(dihydrolipoyl)lysine. [Lipoyl-carrier protein E2]-N6-octanoyl-L-lysine + [Fe-S] cluster scaffold protein carrying a [4Fe-4S]2+ cluster + 2 S-Adenosyl-L-methionine + 2 Reduced [2Fe-2S] ferredoxin + 8 H+ <=> Enzyme N6-(dihydrolipoyl)lysine + [Fe-S] cluster scaffold protein + 2 Hydrogen sulfide + 4 Fe2+ + 2 L-Methionine + 2 5'-Deoxyadenosine + 2 Oxidized [2Fe-2S] ferredoxin (R12423, EC 2.8.1.8). Catalysed by lipoyl synthase: FSC454_04590.
(3) From the substrate of step 1: Octanoyl-[acp] <=> [Glycine cleavage system H]-N6-octanoyl-L-lysine. Octanoyl-[acp] + Glycine cleavage system H <=> [Glycine cleavage system H]-N6-octanoyl-L-lysine + Acyl-carrier protein (R12428, EC 2.3.1.181). Catalysed by lipoyl(octanoyl) transferase: FSC454_05775.
(4) [Glycine cleavage system H]-N6-octanoyl-L-lysine <=> Dihydrolipoylprotein. [Glycine cleavage system H]-N6-octanoyl-L-lysine + [Fe-S] cluster scaffold protein carrying a [4Fe-4S]2+ cluster + 2 S-Adenosyl-L-methionine + 2 Reduced [2Fe-2S] ferredoxin + 8 H+ <=> Dihydrolipoylprotein + [Fe-S] cluster scaffold protein + 2 Hydrogen sulfide + 4 Fe2+ + 2 L-Methionine + 2 5'-Deoxyadenosine + 2 Oxidized [2Fe-2S] ferredoxin (R12424, EC 2.8.1.8). Catalysed by lipoyl synthase: FSC454_04590.

[UDP-Glc biosynthesis, Glc => UDP-Glc (module M00549, complete in this genome)]
(1) alpha-D-Glucose <=> alpha-D-Glucose 6-phosphate. ATP + alpha-D-Glucose <=> ADP + alpha-D-Glucose 6-phosphate (R01786, EC 2.7.1.2). Catalysed by glucokinase: FSC454_02120; glucokinase: FSC454_02760, FSC454_02765, FSC454_05185.
(2) alpha-D-Glucose 6-phosphate <=> D-Glucose 1-phosphate. D-Glucose 1-phosphate <=> alpha-D-Glucose 6-phosphate (R00959, EC 5.4.2.2). Catalysed by phosphoglucomutase: FSC454_02380.
(3) D-Glucose 1-phosphate <=> UDP-glucose. Reaction R00289 (FSC454_06455), as in step 1 of module M00854.

[Phosphatidylethanolamine (PE) biosynthesis, PA => PS => PE (module M00093, complete in this genome)]
(1) Phosphatidate <=> CDP-diacylglycerol. CTP + Phosphatidate <=> Diphosphate + CDP-diacylglycerol (R01799, EC 2.7.7.41). Catalysed by phosphatidate cytidylyltransferase: FSC454_01085.
(2) CDP-diacylglycerol <=> Phosphatidylserine. CDP-diacylglycerol + L-Serine <=> CMP + Phosphatidylserine (R01800, EC 2.7.8.8). Catalysed by CDP-diacylglycerol---serine O-phosphatidyltransferase: FSC454_01625.
(3) Phosphatidylserine <=> Phosphatidylethanolamine. Phosphatidylserine <=> Phosphatidylethanolamine + CO2 (R02055, EC 4.1.1.65). Catalysed by phosphatidylserine decarboxylase: FSC454_02215.

[GDP-Man biosynthesis, Fru-6P => GDP-Man (module M01000, complete in this genome)]
(1) D-Fructose 6-phosphate <=> D-Mannose 6-phosphate. D-Mannose 6-phosphate <=> D-Fructose 6-phosphate (R00772, EC 5.3.1.8). Catalysed by mannose-6-phosphate isomerase: FSC454_01885.
(2) D-Mannose 6-phosphate <=> D-Mannose 1-phosphate (R01818, EC 5.4.2.8). Catalysed by phosphomannomutase: FSC454_07310.
(3) D-Mannose 1-phosphate <=> GDP-mannose. GTP + D-Mannose 1-phosphate <=> Diphosphate + GDP-mannose (R00885, EC 2.7.7.13). Catalysed by mannose-1-phosphate guanylyltransferase: FSC454_07315.

[Glutathione biosynthesis, glutamate => glutathione (module M00118, complete in this genome)]
(1) L-Glutamate <=> gamma-L-Glutamyl-L-cysteine. ATP + L-Glutamate + L-Cysteine <=> ADP + Orthophosphate + gamma-L-Glutamyl-L-cysteine (R00894, EC 6.3.2.2). Catalysed by glutamate---cysteine ligase: FSC454_01305.
(2) gamma-L-Glutamyl-L-cysteine <=> Glutathione. ATP + gamma-L-Glutamyl-L-cysteine + Glycine <=> ADP + Orthophosphate + Glutathione (R00497, EC 6.3.2.3). Catalysed by glutathione synthase: FSC454_05140.

[Phosphate acetyltransferase-acetate kinase pathway, acetyl-CoA => acetate (module M00579, complete in this genome)]
(1) Acetyl-CoA <=> Acetyl phosphate. Acetyl-CoA + Orthophosphate <=> CoA + Acetyl phosphate (R00230, EC 2.3.1.8). Catalysed by phosphate acetyltransferase: FSC454_00530.
(2) Acetyl phosphate <=> Acetate. ATP + Acetate <=> ADP + Acetyl phosphate (R00315, EC 2.7.2.1). Catalysed by acetate kinase: FSC454_00525.

[Glycogen degradation, glycogen => glucose-6P (module M00855, complete in this genome)]
(1) Starch <=> D-Glucose 1-phosphate. Starch + Orthophosphate <=> Amylose + D-Glucose 1-phosphate (R02111, EC 2.4.1.1). Catalysed by glycogen phosphorylase: FSC454_02395; 4-alpha-glucanotransferase: FSC454_02400; pullulanase: FSC454_02370.
(2) D-Glucose 1-phosphate <=> D-Glucose 6-phosphate (R08639, EC 5.4.2.2). Catalysed by phosphoglucomutase: FSC454_02380.

[Proline degradation, proline => glutamate (module M00970, complete in this genome)]
(1) L-Proline <=> (S)-1-Pyrroline-5-carboxylate. L-Proline + Quinone <=> (S)-1-Pyrroline-5-carboxylate + Hydroquinone (R01253, EC 1.5.5.2). Catalysed by RHH-type transcriptional regulator, proline utilization regulon repressor / proline dehydrogenase / delta 1-pyrroline-5-carboxylate dehydrogenase: FSC454_04520.
(2) (S)-1-Pyrroline-5-carboxylate <=> L-Glutamate 5-semialdehyde. L-Glutamate 5-semialdehyde <=> (S)-1-Pyrroline-5-carboxylate + H2O (R03314). Non-enzymatic.
(3) L-Glutamate 5-semialdehyde <=> L-Glutamate. L-Glutamate 5-semialdehyde + NADP+ + H2O <=> L-Glutamate + NADPH + H+ (R13148, EC 1.2.1.88). Catalysed by RHH-type transcriptional regulator, proline utilization regulon repressor / proline dehydrogenase / delta 1-pyrroline-5-carboxylate dehydrogenase: FSC454_04520.

[GDP-L-Fuc biosynthesis, GDP-Man => GDP-L-Fuc (module M01016, complete in this genome)]
(1) GDP-mannose <=> GDP-4-dehydro-6-deoxy-D-mannose. GDP-mannose <=> GDP-4-dehydro-6-deoxy-D-mannose + H2O (R00888, EC 4.2.1.47). Catalysed by GDPmannose 4,6-dehydratase: FSC454_03870.
(2) GDP-4-dehydro-6-deoxy-D-mannose <=> GDP-L-fucose. GDP-L-fucose + NADP+ <=> GDP-4-dehydro-6-deoxy-D-mannose + NADPH + H+ (R05692, EC 1.1.1.271). Catalysed by GDP-L-fucose synthase: FSC454_03875.

[beta-Oxidation (module M00087, partly present)]
(1) Palmitoyl-CoA <=> trans-Hexadec-2-enoyl-CoA. Palmitoyl-CoA + FAD <=> trans-Hexadec-2-enoyl-CoA + FADH2 (R01279, EC 1.3.99.-). Catalysed by acyl-CoA dehydrogenase: fadE (FSC454_07415).
(2) trans-Hexadec-2-enoyl-CoA <=> (S)-3-Hydroxyhexadecanoyl-CoA. Reaction R04738. No gene is listed for this step.
(3) (S)-3-Hydroxyhexadecanoyl-CoA <=> 3-Oxopalmitoyl-CoA. (S)-3-Hydroxyhexadecanoyl-CoA + NAD+ <=> 3-Oxopalmitoyl-CoA + NADH + H+ (R04737, EC 1.1.1.35). Catalysed by 3-hydroxyacyl-CoA dehydrogenase: FSC454_07420.
(4) 3-Oxopalmitoyl-CoA <=> Tetradecanoyl-CoA + Acetyl-CoA. Tetradecanoyl-CoA + Acetyl-CoA <=> CoA + 3-Oxopalmitoyl-CoA (R03991, EC 2.3.1.16). Catalysed by acetyl-CoA acyltransferase: FSC454_07425.
(5) Tetradecanoyl-CoA <=> trans-Tetradec-2-enoyl-CoA. Tetradecanoyl-CoA + FAD <=> trans-Tetradec-2-enoyl-CoA + FADH2 (R03990, EC 1.3.99.-). Catalysed by acyl-CoA dehydrogenase: fadE.
(6) trans-Tetradec-2-enoyl-CoA <=> (S)-3-Hydroxytetradecanoyl-CoA. Reaction R04740. No gene is listed for this step.
(7) (S)-3-Hydroxytetradecanoyl-CoA <=> 3-Oxotetradecanoyl-CoA. (S)-3-Hydroxytetradecanoyl-CoA + NAD+ <=> 3-Oxotetradecanoyl-CoA + NADH (R04739, EC 1.1.1.35). Catalysed by 3-hydroxyacyl-CoA dehydrogenase: FSC454_07420.
(8) 3-Oxotetradecanoyl-CoA <=> Lauroyl-CoA + Acetyl-CoA. Lauroyl-CoA + Acetyl-CoA <=> CoA + 3-Oxotetradecanoyl-CoA (R03858, EC 2.3.1.16). Catalysed by acetyl-CoA acyltransferase: FSC454_07425.
(9) Lauroyl-CoA <=> 2-trans-Dodecenoyl-CoA. Lauroyl-CoA + FAD <=> 2-trans-Dodecenoyl-CoA + FADH2 (R03857, EC 1.3.99.-). Catalysed by acyl-CoA dehydrogenase: fadE.
(10) 2-trans-Dodecenoyl-CoA <=> (S)-3-Hydroxydodecanoyl-CoA. Reaction R04170. No gene is listed for this step.
(11) (S)-3-Hydroxydodecanoyl-CoA <=> 3-Oxododecanoyl-CoA. (S)-3-Hydroxydodecanoyl-CoA + NAD+ <=> 3-Oxododecanoyl-CoA + NADH + H+ (R04741, EC 1.1.1.35). Catalysed by 3-hydroxyacyl-CoA dehydrogenase: FSC454_07420.
(12) 3-Oxododecanoyl-CoA <=> Decanoyl-CoA + Acetyl-CoA. Decanoyl-CoA + Acetyl-CoA <=> CoA + 3-Oxododecanoyl-CoA (R04742, EC 2.3.1.16). Catalysed by acetyl-CoA acyltransferase: FSC454_07425.
(13) Decanoyl-CoA <=> trans-Dec-2-enoyl-CoA. Decanoyl-CoA + FAD <=> trans-Dec-2-enoyl-CoA + FADH2 (R04754, EC 1.3.99.-). Catalysed by acyl-CoA dehydrogenase: fadE.
(14) trans-Dec-2-enoyl-CoA <=> (S)-Hydroxydecanoyl-CoA. Reaction R04744. No gene is listed for this step.
(15) (S)-Hydroxydecanoyl-CoA <=> 3-Oxodecanoyl-CoA. (S)-Hydroxydecanoyl-CoA + NAD+ <=> 3-Oxodecanoyl-CoA + NADH + H+ (R04743, EC 1.1.1.35). Catalysed by 3-hydroxyacyl-CoA dehydrogenase: FSC454_07420.
(16) 3-Oxodecanoyl-CoA <=> Octanoyl-CoA + Acetyl-CoA. Octanoyl-CoA + Acetyl-CoA <=> CoA + 3-Oxodecanoyl-CoA (R03778, EC 2.3.1.16). Catalysed by acetyl-CoA acyltransferase: FSC454_07425.
(17) Octanoyl-CoA <=> trans-Oct-2-enoyl-CoA. Octanoyl-CoA + FAD <=> trans-Oct-2-enoyl-CoA + FADH2 (R03777, EC 1.3.99.-). Catalysed by acyl-CoA dehydrogenase: fadE.
(18) trans-Oct-2-enoyl-CoA <=> (S)-3-Hydroxyoctanoyl-CoA. Reaction R04746. No gene is listed for this step.
(19) (S)-3-Hydroxyoctanoyl-CoA <=> 3-Oxooctanoyl-CoA. (S)-3-Hydroxyoctanoyl-CoA + NAD+ <=> 3-Oxooctanoyl-CoA + NADH + H+ (R04745, EC 1.1.1.35). Catalysed by 3-hydroxyacyl-CoA dehydrogenase: FSC454_07420.
(20) 3-Oxooctanoyl-CoA <=> Hexanoyl-CoA + Acetyl-CoA. Hexanoyl-CoA + Acetyl-CoA <=> CoA + 3-Oxooctanoyl-CoA (R04747, EC 2.3.1.16). Catalysed by acetyl-CoA acyltransferase: FSC454_07425.
(21) Hexanoyl-CoA <=> trans-Hex-2-enoyl-CoA. Hexanoyl-CoA + FAD <=> trans-Hex-2-enoyl-CoA + FADH2 (R04751, EC 1.3.99.-). Catalysed by acyl-CoA dehydrogenase: fadE.
(22) trans-Hex-2-enoyl-CoA <=> (S)-Hydroxyhexanoyl-CoA. Reaction R04749. No gene is listed for this step.
(23) (S)-Hydroxyhexanoyl-CoA <=> 3-Oxohexanoyl-CoA. (S)-Hydroxyhexanoyl-CoA + NAD+ <=> 3-Oxohexanoyl-CoA + NADH + H+ (R04748, EC 1.1.1.35). Catalysed by 3-hydroxyacyl-CoA dehydrogenase: FSC454_07420.
(24) 3-Oxohexanoyl-CoA <=> Butanoyl-CoA + Acetyl-CoA. Acetyl-CoA + Butanoyl-CoA <=> CoA + 3-Oxohexanoyl-CoA (R01177, EC 2.3.1.16). Catalysed by acetyl-CoA acyltransferase: FSC454_07425.
(25) Butanoyl-CoA <=> Crotonoyl-CoA. Butanoyl-CoA + FAD <=> FADH2 + Crotonoyl-CoA (R01175, EC 1.3.99.-). Catalysed by acyl-CoA dehydrogenase: fadE.
(26) Crotonoyl-CoA <=> (S)-3-Hydroxybutanoyl-CoA. Reaction R03026. No gene is listed for this step.
(27) (S)-3-Hydroxybutanoyl-CoA <=> Acetoacetyl-CoA. (S)-3-Hydroxybutanoyl-CoA + NAD+ <=> Acetoacetyl-CoA + NADH + H+ (R01975, EC 1.1.1.35). Catalysed by 3-hydroxyacyl-CoA dehydrogenase: FSC454_07420.
(28) Acetoacetyl-CoA <=> Acetyl-CoA. 2 Acetyl-CoA <=> CoA + Acetoacetyl-CoA (R00238, EC 2.3.1.16). Catalysed by acetyl-CoA acyltransferase: FSC454_07425.

[Tetrahydrofolate biosynthesis, GTP => THF (module M00126, partly present)]
(1) GTP <=> Formamidopyrimidine nucleoside triphosphate. GTP + H2O <=> Formamidopyrimidine nucleoside triphosphate (R00428, EC 3.5.4.16). Catalysed by GTP cyclohydrolase IA: FSC454_05285.
(2) Formamidopyrimidine nucleoside triphosphate <=> 2,5-Diaminopyrimidine nucleoside triphosphate. Formamidopyrimidine nucleoside triphosphate + H2O <=> 2,5-Diaminopyrimidine nucleoside triphosphate + Formate (R05046, EC 3.5.4.16). Catalysed by GTP cyclohydrolase IA: FSC454_05285.
(3) 2,5-Diaminopyrimidine nucleoside triphosphate <=> 2,5-Diamino-6-(5'-triphosphoryl-3',4'-trihydroxy-2'-oxopentyl)-amino-4-oxopyrimidine (R05048, EC 3.5.4.16). Catalysed by GTP cyclohydrolase IA: FSC454_05285.
(4) 2,5-Diamino-6-(5'-triphosphoryl-3',4'-trihydroxy-2'-oxopentyl)-amino-4-oxopyrimidine <=> 7,8-Dihydroneopterin 3'-triphosphate. 7,8-Dihydroneopterin 3'-triphosphate + H2O <=> 2,5-Diamino-6-(5'-triphosphoryl-3',4'-trihydroxy-2'-oxopentyl)-amino-4-oxopyrimidine (R04639, EC 3.5.4.16). Catalysed by GTP cyclohydrolase IA: FSC454_05285.
(5) 7,8-Dihydroneopterin 3'-triphosphate <=> Dihydroneopterin phosphate. Reaction R04638. No gene is listed for this step.
(6) Dihydroneopterin phosphate <=> 7,8-Dihydroneopterin. Reaction R04621. No gene is listed for this step.
(7) 7,8-Dihydroneopterin <=> 6-(Hydroxymethyl)-7,8-dihydropterin. 7,8-Dihydroneopterin <=> Glycolaldehyde + 6-(Hydroxymethyl)-7,8-dihydropterin (R03504, EC 4.1.2.25). Catalysed by 7,8-dihydroneopterin aldolase/epimerase/oxygenase: FSC454_05235.
(8) 6-(Hydroxymethyl)-7,8-dihydropterin <=> 6-Hydroxymethyl-7,8-dihydropterin diphosphate. ATP + 6-(Hydroxymethyl)-7,8-dihydropterin <=> AMP + 6-Hydroxymethyl-7,8-dihydropterin diphosphate (R03503, EC 2.7.6.3). Catalysed by 2-amino-4-hydroxy-6-hydroxymethyldihydropteridine diphosphokinase / dihydropteroate synthase: FSC454_05230.
(9) From the product of step 7: 6-(Hydroxymethyl)-7,8-dihydropterin <=> Dihydropteroate. 6-(Hydroxymethyl)-7,8-dihydropterin + 4-Aminobenzoate <=> Dihydropteroate + H2O (R03066, EC 2.5.1.15). Catalysed by 2-amino-4-hydroxy-6-hydroxymethyldihydropteridine diphosphokinase / dihydropteroate synthase: FSC454_05230.
(10) From the product of step 8: 6-Hydroxymethyl-7,8-dihydropterin diphosphate <=> Dihydropteroate. 6-Hydroxymethyl-7,8-dihydropterin diphosphate + 4-Aminobenzoate <=> Diphosphate + Dihydropteroate (R03067, EC 2.5.1.15). Catalysed by 2-amino-4-hydroxy-6-hydroxymethyldihydropteridine diphosphokinase / dihydropteroate synthase: FSC454_05230.
(11) Dihydropteroate <=> Dihydrofolate. ATP + Dihydropteroate + L-Glutamate <=> ADP + Orthophosphate + Dihydrofolate (R02237, EC 6.3.2.12, 6.3.2.17). Catalysed by dihydrofolate synthase / folylpolyglutamate synthase: FSC454_01285.
(12) Dihydrofolate <=> Tetrahydrofolate. Tetrahydrofolate + NAD+ <=> Dihydrofolate + NADH + H+ (R00936, EC 1.5.1.3). Catalysed by dihydrofolate reductase: FSC454_01055. Alternatively: Tetrahydrofolate + NADP+ <=> Dihydrofolate + NADPH + H+ (R00939, EC 1.5.1.3). Catalysed by dihydrofolate reductase: FSC454_01055.

[Glycolysis (Embden-Meyerhof pathway), glucose => pyruvate (module M00001, partly present)]
(1) alpha-D-Glucose <=> alpha-D-Glucose 6-phosphate. Reaction R01786 (FSC454_02120, FSC454_02760, FSC454_02765, FSC454_05185), as in step 1 of module M00549.
(2) alpha-D-Glucose 6-phosphate <=> D-Fructose 6-phosphate (R13199, EC 5.3.1.9). Catalysed by glucose-6-phosphate isomerase: FSC454_06910.
(3) D-Fructose 6-phosphate <=> D-Fructose 1,6-bisphosphate. Reaction R00756 or R05805. No gene is listed for this step.
(4) D-Fructose 1,6-bisphosphate <=> Glycerone phosphate + D-Glyceraldehyde 3-phosphate. Reaction R01068 (FSC454_03255), as in step 7 of module M00003.
(5) Glycerone phosphate <=> D-Glyceraldehyde 3-phosphate. Reaction R01015 (FSC454_08410), as in step 6 of module M00003.
(6) D-Glyceraldehyde 3-phosphate <=> 3-Phospho-D-glyceroyl phosphate. Reaction R01061 (FSC454_03240), as in step 5 of module M00003.
(7) 3-Phospho-D-glyceroyl phosphate <=> 3-Phospho-D-glycerate. Reaction R01512 (FSC454_03245), as in step 4 of module M00003.
(8) 3-Phospho-D-glycerate <=> 2-Phospho-D-glycerate. Reaction R01518 (FSC454_02985), as in step 3 of module M00003.
(9) 2-Phospho-D-glycerate <=> Phosphoenolpyruvate. Reaction R00658 (FSC454_02780), as in step 2 of module M00003.
(10) Phosphoenolpyruvate <=> Pyruvate. ATP + Pyruvate <=> ADP + Phosphoenolpyruvate (R00200, EC 2.7.1.40). Catalysed by pyruvate kinase: FSC454_03250.

[Heme biosynthesis, plants and bacteria, glutamate => heme (module M00121, partly present)]
(1) L-Glutamate <=> L-Glutamyl-tRNA(Glu). tRNA(Glu) + L-Glutamate + ATP <=> L-Glutamyl-tRNA(Glu) + Diphosphate + AMP (R05578, EC 6.1.1.17). Catalysed by glutamyl-tRNA synthetase: FSC454_01035.
(2) L-Glutamyl-tRNA(Glu) <=> (S)-4-Amino-5-oxopentanoate. L-Glutamyl-tRNA(Glu) + NADPH + H+ <=> (S)-4-Amino-5-oxopentanoate + tRNA(Glu) + NADP+ (R04109, EC 1.2.1.70). Catalysed by glutamyl-tRNA reductase: FSC454_07980.
(3) (S)-4-Amino-5-oxopentanoate <=> 5-Aminolevulinate. 5-Aminolevulinate <=> (S)-4-Amino-5-oxopentanoate (R02272, EC 5.4.3.8). Catalysed by glutamate-1-semialdehyde 2,1-aminomutase: FSC454_05145.
(4) 5-Aminolevulinate <=> Porphobilinogen. 2 5-Aminolevulinate <=> Porphobilinogen + 2 H2O (R00036, EC 4.2.1.24). Catalysed by porphobilinogen synthase: FSC454_04005.
(5) Porphobilinogen <=> Hydroxymethylbilane. 4 Porphobilinogen + H2O <=> Hydroxymethylbilane + 4 Ammonia (R00084, EC 2.5.1.61). Catalysed by hydroxymethylbilane synthase: FSC454_00585.
(6) Hydroxymethylbilane <=> Uroporphyrinogen III. Hydroxymethylbilane <=> Uroporphyrinogen III + H2O (R03165, EC 4.2.1.75). Catalysed by uroporphyrinogen-III synthase: FSC454_07090.
(7) Uroporphyrinogen III <=> Coproporphyrinogen III. Uroporphyrinogen III <=> Coproporphyrinogen III + 4 CO2 (R03197, EC 4.1.1.37). Catalysed by uroporphyrinogen decarboxylase: FSC454_08630.
(8) Coproporphyrinogen III <=> Protoporphyrinogen IX. Coproporphyrinogen III + Oxygen <=> Protoporphyrinogen IX + 2 CO2 + 2 H2O (R03220, EC 1.3.3.3). Catalysed by coproporphyrinogen III oxidase: FSC454_05020.
(9) Protoporphyrinogen IX <=> Protoporphyrin. Reaction R03222 or R09489 or R12605. No gene is listed for this step.
(10) Protoporphyrin <=> Heme. Protoporphyrin + Fe2+ <=> Heme + 2 H+ (R00310, EC 4.98.1.1). Catalysed by protoporphyrin/coproporphyrin ferrochelatase: FSC454_06375.

[Riboflavin biosynthesis, plants and bacteria, GTP => riboflavin/FMN/FAD (module M00125, partly present)]
(1) GTP <=> 2,5-Diamino-6-(5-phospho-D-ribosylamino)pyrimidin-4(3H)-one. GTP + 4 H2O <=> Formate + 2,5-Diamino-6-(5-phospho-D-ribosylamino)pyrimidin-4(3H)-one + 2 Orthophosphate (R00425, EC 3.5.4.25). Catalysed by 3,4-dihydroxy 2-butanone 4-phosphate synthase / GTP cyclohydrolase II: FSC454_00460.
(2) 2,5-Diamino-6-(5-phospho-D-ribosylamino)pyrimidin-4(3H)-one <=> 5-Amino-6-(5'-phosphoribosylamino)uracil. 2,5-Diamino-6-(5-phospho-D-ribosylamino)pyrimidin-4(3H)-one + H2O <=> 5-Amino-6-(5'-phosphoribosylamino)uracil + Ammonia (R03459, EC 3.5.4.26). Catalysed by diaminohydroxyphosphoribosylaminopyrimidine deaminase / 5-amino-6-(5-phosphoribosylamino)uracil reductase: FSC454_00470.
(3) 5-Amino-6-(5'-phosphoribosylamino)uracil <=> 5-Amino-6-(5'-phospho-D-ribitylamino)uracil. 5-Amino-6-(5'-phospho-D-ribitylamino)uracil + NADP+ <=> 5-Amino-6-(5'-phosphoribosylamino)uracil + NADPH + H+ (R03458, EC 1.1.1.193). Catalysed by diaminohydroxyphosphoribosylaminopyrimidine deaminase / 5-amino-6-(5-phosphoribosylamino)uracil reductase: FSC454_00470.
(4) 5-Amino-6-(5'-phospho-D-ribitylamino)uracil <=> 5-Amino-6-(1-D-ribitylamino)uracil. Reaction R07280. No gene is listed for this step.
(5) New starting compound: D-Ribulose 5-phosphate <=> L-3,4-Dihydroxybutan-2-one 4-phosphate. D-Ribulose 5-phosphate <=> L-3,4-Dihydroxybutan-2-one 4-phosphate + Formate (R07281, EC 4.1.99.12). Catalysed by 3,4-dihydroxy 2-butanone 4-phosphate synthase / GTP cyclohydrolase II: FSC454_00460.
(6) 5-Amino-6-(1-D-ribitylamino)uracil + L-3,4-Dihydroxybutan-2-one 4-phosphate <=> 6,7-Dimethyl-8-(D-ribityl)lumazine. 5-Amino-6-(1-D-ribitylamino)uracil + L-3,4-Dihydroxybutan-2-one 4-phosphate <=> 6,7-Dimethyl-8-(D-ribityl)lumazine + 2 H2O + Orthophosphate (R04457, EC 2.5.1.78). Catalysed by 6,7-dimethyl-8-ribityllumazine synthase: FSC454_00455.
(7) 6,7-Dimethyl-8-(D-ribityl)lumazine <=> Riboflavin. 2 6,7-Dimethyl-8-(D-ribityl)lumazine <=> Riboflavin + 5-Amino-6-(1-D-ribitylamino)uracil (R00066, EC 2.5.1.9). Catalysed by riboflavin synthase: FSC454_00465.
(8) Riboflavin <=> FMN. ATP + Riboflavin <=> ADP + FMN (R00549, EC 2.7.1.26). Catalysed by riboflavin kinase / FMN adenylyltransferase: FSC454_02050.
(9) FMN <=> FAD. ATP + FMN <=> Diphosphate + FAD (R00161, EC 2.7.7.2). Catalysed by riboflavin kinase / FMN adenylyltransferase: FSC454_02050.

[Ubiquinone biosynthesis, prokaryotes, chorismate (+ polyprenyl-PP) => ubiquinol (module M00117, partly present)]
(1) Chorismate <=> 4-Hydroxybenzoate. 4-Hydroxybenzoate + Pyruvate <=> Chorismate (R01302, EC 4.1.3.40). Catalysed by chorismate lyase: FSC454_01770.
(2) 4-Hydroxybenzoate + all-trans-Polyprenyl diphosphate <=> 4-Hydroxy-3-polyprenylbenzoate. all-trans-Polyprenyl diphosphate + 4-Hydroxybenzoate <=> 4-Hydroxy-3-polyprenylbenzoate + Diphosphate (R05000, EC 2.5.1.39). Catalysed by 4-hydroxybenzoate polyprenyltransferase: FSC454_01765.
(3) 4-Hydroxy-3-polyprenylbenzoate <=> 2-Polyprenylphenol. Reaction R04985. No gene is listed for this step.
(4) 2-Polyprenylphenol <=> 2-Polyprenyl-6-hydroxyphenol. 2-Polyprenylphenol + NADPH + H+ + Oxygen <=> 2-Polyprenyl-6-hydroxyphenol + NADP+ + H2O (R08768, EC 1.14.13.240). Catalysed by 2-polyprenylphenol 6-hydroxylase: FSC454_03755.
(5) 2-Polyprenyl-6-hydroxyphenol <=> 2-Polyprenyl-6-methoxyphenol. 2-Polyprenyl-6-hydroxyphenol + S-Adenosyl-L-methionine <=> 2-Polyprenyl-6-methoxyphenol + S-Adenosyl-L-homocysteine (R08769, EC 2.1.1.222). Catalysed by 2-polyprenyl-6-hydroxyphenyl methylase / 3-demethylubiquinone-9 3-methyltransferase: FSC454_01485.
(6) 2-Polyprenyl-6-methoxyphenol <=> 2-Methoxy-6-all-trans-polyprenyl-1,4-benzoquinol. 2-Polyprenyl-6-methoxyphenol + Oxygen <=> 2-Methoxy-6-all-trans-polyprenyl-1,4-benzoquinol + H2O (R12658, EC 1.14.13.-). Catalysed by 2-octaprenyl-6-methoxyphenol hydroxylase: FSC454_03750.
(7) 2-Methoxy-6-all-trans-polyprenyl-1,4-benzoquinol <=> 5-Methoxy-2-methyl-3-(all-trans-polyprenyl)benzene-1,4-diol. S-Adenosyl-L-methionine + 2-Methoxy-6-all-trans-polyprenyl-1,4-benzoquinol <=> S-Adenosyl-L-homocysteine + 5-Methoxy-2-methyl-3-(all-trans-polyprenyl)benzene-1,4-diol (R09737, EC 2.1.1.201). Catalysed by demethylmenaquinone methyltransferase / 2-methoxy-6-polyprenyl-1,4-benzoquinol methylase: FSC454_02115.
(8) 5-Methoxy-2-methyl-3-(all-trans-polyprenyl)benzene-1,4-diol <=> 3-Demethylubiquinol. 5-Methoxy-2-methyl-3-(all-trans-polyprenyl)benzene-1,4-diol + Reduced acceptor + Oxygen <=> 3-Demethylubiquinol + Acceptor + H2O (R12067, EC 1.14.99.60). Catalysed by 3-demethoxyubiquinol 3-hydroxylase: FSC454_04900.
(9) 3-Demethylubiquinol <=> Ubiquinol. S-Adenosyl-L-methionine + 3-Demethylubiquinol <=> S-Adenosyl-L-homocysteine + Ubiquinol (R12657, EC 2.1.1.64). Catalysed by 2-polyprenyl-6-hydroxyphenyl methylase / 3-demethylubiquinone-9 3-methyltransferase: FSC454_01485.

[C5 isoprenoid biosynthesis, non-mevalonate pathway (module M00096, partly present)]
(1) D-Glyceraldehyde 3-phosphate + Pyruvate <=> 1-Deoxy-D-xylulose 5-phosphate. Pyruvate + D-Glyceraldehyde 3-phosphate <=> 1-Deoxy-D-xylulose 5-phosphate + CO2 (R05636, EC 2.2.1.7). Catalysed by 1-deoxy-D-xylulose-5-phosphate synthase: FSC454_05710.
(2) 1-Deoxy-D-xylulose 5-phosphate <=> 2-C-Methyl-D-erythritol 4-phosphate. 2-C-Methyl-D-erythritol 4-phosphate + NADP+ <=> 1-Deoxy-D-xylulose 5-phosphate + NADPH + H+ (R05688, EC 1.1.1.267). Catalysed by 1-deoxy-D-xylulose-5-phosphate reductoisomerase: FSC454_07645.
(3) 2-C-Methyl-D-erythritol 4-phosphate <=> 4-(Cytidine 5'-diphospho)-2-C-methyl-D-erythritol. 2-C-Methyl-D-erythritol 4-phosphate + CTP <=> 4-(Cytidine 5'-diphospho)-2-C-methyl-D-erythritol + Diphosphate (R05633, EC 2.7.7.60). Catalysed by 2-C-methyl-D-erythritol 4-phosphate cytidylyltransferase: FSC454_02790.
(4) 4-(Cytidine 5'-diphospho)-2-C-methyl-D-erythritol <=> 2-Phospho-4-(cytidine 5'-diphospho)-2-C-methyl-D-erythritol. 4-(Cytidine 5'-diphospho)-2-C-methyl-D-erythritol + ATP <=> 2-Phospho-4-(cytidine 5'-diphospho)-2-C-methyl-D-erythritol + ADP (R05634, EC 2.7.1.148). Catalysed by 4-diphosphocytidyl-2-C-methyl-D-erythritol kinase: FSC454_00640.
(5) 2-Phospho-4-(cytidine 5'-diphospho)-2-C-methyl-D-erythritol <=> 2-C-Methyl-D-erythritol 2,4-cyclodiphosphate. 2-Phospho-4-(cytidine 5'-diphospho)-2-C-methyl-D-erythritol <=> 2-C-Methyl-D-erythritol 2,4-cyclodiphosphate + CMP (R05637, EC 4.6.1.12). Catalysed by 2-C-methyl-D-erythritol 2,4-cyclodiphosphate synthase: FSC454_06325.
(6) 2-C-Methyl-D-erythritol 2,4-cyclodiphosphate <=> 1-Hydroxy-2-methyl-2-butenyl 4-diphosphate. 2-C-Methyl-D-erythritol 2,4-cyclodiphosphate + 2 Reduced ferredoxin <=> 1-Hydroxy-2-methyl-2-butenyl 4-diphosphate + H2O + 2 Oxidized ferredoxin (R08689, EC 1.17.7.1). Catalysed by (E)-4-hydroxy-3-methylbut-2-enyl-diphosphate synthase: FSC454_06135. Alternatively: 1-Hydroxy-2-methyl-2-butenyl 4-diphosphate + H2O + Oxidized flavodoxin <=> 2-C-Methyl-D-erythritol 2,4-cyclodiphosphate + Reduced flavodoxin (R10859, EC 1.17.7.3). Catalysed by (E)-4-hydroxy-3-methylbut-2-enyl-diphosphate synthase: FSC454_06135.
(7) 1-Hydroxy-2-methyl-2-butenyl 4-diphosphate <=> Isopentenyl diphosphate. 1-Hydroxy-2-methyl-2-butenyl 4-diphosphate + 2 Reduced ferredoxin + 2 H+ <=> Isopentenyl diphosphate + 2 Oxidized ferredoxin + H2O (R05884, EC 1.17.7.4). Catalysed by 4-hydroxy-3-methylbut-2-en-1-yl diphosphate reductase: FSC454_01615.
(8) Isopentenyl diphosphate <=> Dimethylallyl diphosphate. Reaction R01123. No gene is listed for this step.

[Pimeloyl-ACP biosynthesis, BioC-BioH pathway, malonyl-ACP => pimeloyl-ACP (module M00572, partly present)]
(1) Malonyl-[acyl-carrier protein] <=> Malonyl-[acp] methyl ester. S-Adenosyl-L-methionine + Malonyl-[acyl-carrier protein] <=> S-Adenosyl-L-homocysteine + Malonyl-[acp] methyl ester (R09543, EC 2.1.1.197). Catalysed by malonyl-CoA O-methyltransferase: FSC454_02090, FSC454_05200.
(2) Malonyl-[acp] methyl ester <=> 3-Ketoglutaryl-[acp] methyl ester. Malonyl-[acp] methyl ester + Malonyl-[acyl-carrier protein] <=> 3-Ketoglutaryl-[acp] methyl ester + CO2 + Acyl-carrier protein (R10115, EC 2.3.1.179). Catalysed by 3-oxoacyl-[acyl-carrier-protein] synthase II: FSC454_03195.
(3) 3-Ketoglutaryl-[acp] methyl ester <=> 3-Hydroxyglutaryl-[acp] methyl ester. 3-Ketoglutaryl-[acp] methyl ester + NADPH + H+ <=> 3-Hydroxyglutaryl-[acp] methyl ester + NADP+ (R10116, EC 1.1.1.100). Catalysed by 3-oxoacyl-[acyl-carrier protein] reductase: fabG (FSC454_03205).
(4) 3-Hydroxyglutaryl-[acp] methyl ester <=> Enoylglutaryl-[acp] methyl ester. Reaction R10117. No gene is listed for this step.
(5) Enoylglutaryl-[acp] methyl ester <=> Glutaryl-[acp] methyl ester. Enoylglutaryl-[acp] methyl ester + NADPH + H+ <=> Glutaryl-[acp] methyl ester + NADP+ (R10118, EC 1.3.1.10). Catalysed by enoyl-[acyl-carrier protein] reductase I: FSC454_03805.
(6) Glutaryl-[acp] methyl ester <=> 3-Ketopimeloyl-[acp] methyl ester. Glutaryl-[acp] methyl ester + Malonyl-[acyl-carrier protein] <=> 3-Ketopimeloyl-[acp] methyl ester + CO2 + Acyl-carrier protein (R10119, EC 2.3.1.179). Catalysed by 3-oxoacyl-[acyl-carrier-protein] synthase II: FSC454_03195.
(7) 3-Ketopimeloyl-[acp] methyl ester <=> 3-Hydroxypimeloyl-[acp] methyl ester. 3-Ketopimeloyl-[acp] methyl ester + NADPH + H+ <=> 3-Hydroxypimeloyl-[acp] methyl ester + NADP+ (R10120, EC 1.1.1.100). Catalysed by 3-oxoacyl-[acyl-carrier protein] reductase: fabG.
(8) 3-Hydroxypimeloyl-[acp] methyl ester <=> Enoylpimeloyl-[acp] methyl ester. Reaction R10121. No gene is listed for this step.
(9) Enoylpimeloyl-[acp] methyl ester <=> Pimeloyl-[acyl-carrier protein] methyl ester. Enoylpimeloyl-[acp] methyl ester + NADPH + H+ <=> Pimeloyl-[acyl-carrier protein] methyl ester + NADP+ (R10122, EC 1.3.1.10). Catalysed by enoyl-[acyl-carrier protein] reductase I: FSC454_03805.
(10) Pimeloyl-[acyl-carrier protein] methyl ester <=> Pimeloyl-[acyl-carrier protein]. Pimeloyl-[acyl-carrier protein] methyl ester + H2O <=> Pimeloyl-[acyl-carrier protein] + Methanol (R09725, EC 3.1.1.85). Catalysed by pimeloyl-[acyl-carrier protein] methyl ester esterase: FSC454_05225.

[KDO2-lipid A biosynthesis, Raetz pathway, LpxL-LpxM type (module M00060, partly present)]
(1) UDP-N-acetyl-alpha-D-glucosamine <=> UDP-3-O-(3-hydroxytetradecanoyl)-N-acetylglucosamine. Reaction R04567. No gene is listed for this step.
(2) UDP-3-O-(3-hydroxytetradecanoyl)-N-acetylglucosamine <=> UDP-3-O-(3-hydroxytetradecanoyl)-D-glucosamine. UDP-3-O-(3-hydroxytetradecanoyl)-N-acetylglucosamine + H2O <=> UDP-3-O-(3-hydroxytetradecanoyl)-D-glucosamine + Acetate (R04587, EC 3.5.1.108). Catalysed by UDP-3-O-[3-hydroxymyristoyl] N-acetylglucosamine deacetylase: FSC454_00745.
